One subsystem of model (cdalldorf/coralme), a genome-scale metabolic model of an organism or community that the file does not name: 9 reactions and 16 genes.
The model file names no subsystems; reactions are grouped by the subsystem or pathway that their identifiers have in BiGG, VMH, KEGG or MetaCyc, so a group may be only a fragment of its pathway.

1. Glycolaldehyde dehydrogenase, EC 1.2.1.21, 1.2.1.-
   Glycolaldehyde + H2O + NAD+ => Glycolate + 2 H+ + NADH  (cytosol)
   Genes: G_PA14_38840 or G_PA14_11810

2. 2-amino-4-hydroxy-6-hydroxymethyldihydropteridine diphosphokinase, EC 2.7.6.3
   2 Amino 4 hydroxy 6 hydroxymethyl 7 8 dihydropteridine + ATP => 2 Amino 4 hydroxy 6 hydroxymethyl 7 8 dihydropteridine diphosphate + AMP + H+  (cytosol)
   Genes: G_PA14_62570 or G_PA14_07600

3. Dihydropteroate synthase, EC 2.5.1.15
   2 Amino 4 hydroxy 6 hydroxymethyl 7 8 dihydropteridine diphosphate + 4-Aminobenzoate => Dihydropteroate + Diphosphate  (cytosol)
   Genes: G_PA14_62850

4. Formyltetrahydrofolate deformylase, EC 3.5.1.10
   10-Formyltetrahydrofolate + H2O => Formate + H+ + 5,6,7,8-Tetrahydrofolate  (cytosol)
   Genes: G_PA14_56060 or G_PA14_71530

5. Glycine Cleavage System, EC 1.4.4.2, 1.8.1.4, 2.1.2.10
   Glycine + NAD+ + 5,6,7,8-Tetrahydrofolate => CO2 + 5,10-Methylenetetrahydrofolate + NADH + Ammonium  (cytosol)
   Genes: (G_PA14_68860 and G_PA14_68850 and G_PA14_68870 and G_PA14_43970) or (G_PA14_32985 and G_PA14_33000 and G_PA14_33040 and G_PA14_43970)

6. 5 10 methylenetetrahydrofolatereductase  NADPH, EC 1.5.1.20
   2 H+ + 5,10-Methylenetetrahydrofolate + NADPH => 5-Methyltetrahydrofolate + NADP+  (cytosol)
   Genes: G_PA14_05590

7. Methylenetetrahydrofolate dehydrogenase (NADP), EC 1.5.1.5, 3.5.4.9
   5,10-Methylenetetrahydrofolate + NADP+ <=> 5,10-Methenyltetrahydrofolate + NADPH  (cytosol)
   Genes: G_PA14_41350

8. Methenyltetrahydrofolate cyclohydrolase, EC 1.5.1.15, 3.5.4.9, 1.5.1.5
   H2O + 5,10-Methenyltetrahydrofolate <=> 10-Formyltetrahydrofolate + H+  (cytosol)
   Genes: G_PA14_41350

9. 5,10-methylenetetrahydrofolate reductase (NADH), EC 1.5.1.20
   2 H+ + 5,10-Methylenetetrahydrofolate + NADH => 5-Methyltetrahydrofolate + NAD+  (cytosol)
   Genes: G_PA14_05590

Subsystem: Folate Metabolism